A KEGG organism pathway
Organism: Escherichia coli K-12 C3026 (Prokaryotes > Bacteria > Enterobacteria > Escherichia)
The steps and any description are KEGG's general ones. This genome's genes are matched to them by orthology.

Genes
* folA (C3026_00250): dihydrofolate reductase [K00287; EC 1.5.1.3]
* C3026_01260: homocysteine S-methyltransferase [K00547; EC 2.1.1.10]
* metH (C3026_21710): methionine synthase [K00548; EC 2.1.1.13]
* C3026_15520: thymidylate synthase [K00560; EC 2.1.1.45]
* C3026_14125: serine hydroxymethyltransferase [K00600; EC 2.1.2.1]
* C3026_15960: 5-formyltetrahydrofolate cyclo-ligase [K01934; EC 6.3.3.2]

Name of this pathway: Folate transport and metabolism - Escherichia coli K-12 C3026
KEGG pathway ecoc04981
Class: Organismal Systems > Digestive system
